SRR9206427.asm1 (Gibbons-Lab/2021_microbiome_course_data): Glycolysis / Gluconeogenesis
Organism: an organism or community that the file does not name
29 reactions and 45 genes.
The model file names no subsystems; reactions are grouped by the subsystem or pathway that their identifiers have in BiGG, VMH, KEGG or MetaCyc, so a group may be only a fragment of its pathway.

1. Alcohol dehydrogenase (ethanol, NADP) (ALCD2y), EC 1.1.1.1, 1.1.1.184, 1.1.1.2, 1.1.1.21, 1.1.1.71
   Ethanol + NADP+ <=> Acetaldehyde + H+ + NADPH  (cytosol)
   Genes: k141_179_237 or k141_216_8

2. Enolase (ENO), EC 4.2.1.11
   D-Glycerate 2-phosphate <=> H2O + Phosphoenolpyruvate  (cytosol)
   Genes: k141_179_189

3. Pyruvate kinase (PYK), EC 2.7.1.40
   ADP + H+ + Phosphoenolpyruvate => ATP + Pyruvate  (cytosol)
   Genes: k141_277_172 or k141_379_89

4. L-lactate dehydrogenase (LDH_L), EC 1.1.1.27
   L-Lactate + NAD+ <=> H+ + NADH + Pyruvate  (cytosol)
   Genes: k141_144_76

5. Pyruvate dehydrogenase (PDH), EC 1.2.1.51, 1.2.4.1, 1.8.1.4, 2.3.1.12
   CoA + NAD+ + Pyruvate => Acetyl-CoA + CO2 + NADH  (cytosol)
   Genes: k141_277_25 or k141_420_156 or (k141_277_25 and k141_420_155) or (k141_277_25 and k141_420_156) or (k141_168_22 and k141_420_155 and k141_420_156) or (k141_277_25 and k141_420_155 and k141_420_156) or (k141_420_155 and k141_420_156 and k141_420_158)

6. Pyruvate-ferredoxin oxidoreductase (POR_syn), EC 1.2.7.1, 1.2.7.11
   CoA + 2 Oxidized ferredoxin + Pyruvate => Acetyl-CoA + CO2 + 2 Reduced ferredoxin + H+  (cytosol)
   Genes: k141_311_20 or (k141_311_20 and k141_420_142 and k141_420_144 and k141_420_145)

7. Glucose-1-phosphatase (G1PP), EC 3.1.3.10
   D-Glucose 1-phosphate + H2O => D-Glucose + Phosphate  (cytosol)
   Genes: k141_277_165

8. Aldose 1-epimerase (glucose) (GALM1)
   D-Glucose (glc__bD_c) <=> D-Glucose (glc__D_c)  (cytosol)
   Genes: k141_277_302 or k141_420_117

9. Hexokinase (D-glucose:ATP) (HEX1), EC 2.7.1.1, 2.7.1.2
   ATP + D-Glucose => ADP + D-Glucose 6-phosphate + H+  (cytosol)
   Genes: k141_265_2 or k141_266_11 or k141_420_87

10. Glucose-6-phosphate phosphatase (G6PP), EC 3.1.3.58, 3.1.3.9
   D-Glucose 6-phosphate + H2O => D-Glucose + Phosphate  (cytosol)
   Genes: k141_179_105

11. Glucose-6-phosphate isomerase (PGI), EC 5.3.1.9
   D-Glucose 6-phosphate <=> D-Fructose 6-phosphate  (cytosol)
   Genes: k141_475_105

12. Fructose 6-phosphate aldolase (F6PA), EC 4.1.2
   D-Fructose 6-phosphate <=> Dihydroxyacetone + Glyceraldehyde 3-phosphate  (cytosol)
   Genes: k141_407_10

13. Fructose-bisphosphate aldolase (FBA), EC 4.1.2.13
   D-Fructose 1,6-bisphosphate <=> Dihydroxyacetone phosphate + Glyceraldehyde 3-phosphate  (cytosol)
   Genes: k141_371_30 or k141_407_9

14. Triose-phosphate isomerase (TPI), EC 5.3.1.1
   Dihydroxyacetone phosphate <=> Glyceraldehyde 3-phosphate  (cytosol)
   Genes: k141_144_91 or k141_371_11

15. Glyceraldehyde-3-phosphate dehydrogenase (GAPD), EC 1.2.1.12, 1.2.1.59
   Glyceraldehyde 3-phosphate + NAD+ + Phosphate <=> 3-Phospho-D-glyceroyl phosphate + H+ + NADH  (cytosol)
   Genes: k141_479_7

16. Phosphoglycerate kinase (PGK), EC 2.7.2.3
   3-Phospho-D-glycerate + ATP <=> 3-Phospho-D-glyceroyl phosphate + ADP  (cytosol)
   Genes: k141_371_11

17. GD3P2
   Glyceraldehyde 3-phosphate + H2O + NADP+ => 3-Phospho-D-glycerate + 2 H+ + NADPH  (cytosol)
   Genes: k141_429_85

18. Phosphoglycerate mutase (PGM), EC 5.4.2.1, 5.4.2.11, 5.4.2.12
   D-Glycerate 2-phosphate <=> 3-Phospho-D-glycerate  (cytosol)
   Genes: k141_144_118 or k141_277_261 or k141_407_8

19. Glucose 6 phosphate isomerase (G6PI3), EC 5.3.1.9
   Beta D glucose 6 phosphate <=> D-Fructose 6-phosphate  (cytosol)
   Genes: k141_475_105

20. Phosphofructokinase (PFK), EC 2.7.1.11
   ATP + D-Fructose 6-phosphate => ADP + D-Fructose 1,6-bisphosphate + H+  (cytosol)
   Genes: k141_277_170 or k141_420_160 or k141_475_159

21. Fructose-bisphosphatase (FBP), EC 3.1.3.11
   D-Fructose 1,6-bisphosphate + H2O => D-Fructose 6-phosphate + Phosphate  (cytosol)
   Genes: k141_277_165 or k141_379_35 or k141_77_66

22. Glucose-6-phosphateisomerase,glycosome (PGI1c)
   Alpha-D-glucose 6 phosphate <=> D-Fructose 6-phosphate  (cytosol)
   Genes: k141_475_105

23. Glucose-1-phosphatase (G1PPpp), EC 3.1.3.10
   D-Glucose 1-phosphate + H2O => D-Glucose + Phosphate  (periplasm)
   Genes: k141_183_96

24. Glycine-cleavage complex (GCCc), EC 1.8.1.4
   Dihydrolipolprotein H2S2X + NAD+ => H+ + Lipoylprotein S2X + NADH  (cytosol)
   Genes: k141_168_22 or k141_277_25 or (k141_266_29 and k141_277_25 and k141_77_139)

25. Glucokinase/hexokinase (glc-A) (GLUKA_1)
   ATP + Alpha D-glucose => ADP + Alpha-D-glucose 6 phosphate + H+  (cytosol)
   Genes: k141_420_87

26. Phosphoglucomutase (PGCM), EC 5.4.2.2, 5.4.2.5
   D-Glucose 1-phosphate <=> Alpha-D-glucose 6 phosphate  (cytosol)
   Genes: k141_168_28

27. Phosphoenolpyruvate carboxykinase (GTP) (PEPCK_re), EC 4.1.1.32
   GTP + Oxaloacetate => CO2 + GDP + Phosphoenolpyruvate  (cytosol)
   Genes: k141_379_22

28. 1,4-alpha-glucan branching enzyme (glycogen -> bglycogen) (GLBRAN2), EC 2.4.1.18
   Glycogen C6H10O5 => Branching glycogen  (cytosol)
   Genes: k141_334_66

29. Glycogen debranching enzyme (bglycogen -> glycogen) (GLDBRAN2), EC 2.4.1.18
   Branching glycogen => Glycogen C6H10O5  (cytosol)
   Genes: k141_407_5